A3R06 (sirno/niche_expansion_data): Cell Envelope Biosynthesis
Organism: an organism or community that the file does not name
114 reactions and 48 genes.
The model file names no subsystems; reactions are grouped by the subsystem or pathway that their identifiers have in BiGG, VMH, KEGG or MetaCyc, so a group may be only a fragment of its pathway.

reaction | equation | compartment | EC | gene rule | PMID
3OAR40: 3-oxoacyl-[acyl-carrier-protein] reductase (n-C4:0) | Acetoacetyl-ACP + H+ + NADPH ⇌ (3R)-3-Hydroxyacyl-[acyl-carrier protein] + NADP+ | cytosol | 1.1.1.100 | SEED_fig_6666666_289160_peg_1926 or SEED_fig_6666666_289160_peg_1975 or SEED_fig_6666666_289160_peg_214 or SEED_fig_6666666_289160_peg_3082 or SEED_fig_6666666_289160_peg_753 | -
3HAD40: 3-hydroxyacyl-[acyl-carrier-protein] dehydratase (n-C4:0) | (3R)-3-Hydroxyacyl-[acyl-carrier protein] → But-2-enoyl-[acyl-carrier protein] + H2O | cytosol | 4.2.1.58 | SEED_fig_6666666_289160_peg_1576 or SEED_fig_6666666_289160_peg_2517 | -
EAR40x: Enoyl-[acyl-carrier-protein] reductase (NADH) (n-C4:0) | But-2-enoyl-[acyl-carrier protein] + H+ + NADH → Butyryl-ACP (n-C4:0ACP) + NAD+ | cytosol | 2.3.1.- | SEED_fig_6666666_289160_peg_1822 | -
3OAS60: 3-oxoacyl-[acyl-carrier-protein] synthase (n-C6:0) | Butyryl-ACP (n-C4:0ACP) + H+ + Malonyl-[acyl-carrier protein] → 3-Oxohexanoyl-[acyl-carrier protein] + Acyl carrier protein + CO2 | cytosol | 2.3.1.86 | SEED_fig_6666666_289160_peg_106 or SEED_fig_6666666_289160_peg_1715 or SEED_fig_6666666_289160_peg_1922 or SEED_fig_6666666_289160_peg_2073 or SEED_fig_6666666_289160_peg_2516 | -
3OAR60: 3-oxoacyl-[acyl-carrier-protein] reductase (n-C6:0) | 3-Oxohexanoyl-[acyl-carrier protein] + H+ + NADPH ⇌ (R)-3-Hydroxyhexanoyl-[acyl-carrier protein] + NADP+ | cytosol | 2.3.1.86 | SEED_fig_6666666_289160_peg_1926 or SEED_fig_6666666_289160_peg_1975 or SEED_fig_6666666_289160_peg_214 or SEED_fig_6666666_289160_peg_3082 or SEED_fig_6666666_289160_peg_753 | -
3HAD60: 3-hydroxyacyl-[acyl-carrier-protein] dehydratase (n-C6:0) | (R)-3-Hydroxyhexanoyl-[acyl-carrier protein] → H2O + Trans-Hex-2-enoyl-[acyl-carrier protein] | cytosol | 4.2.1.59 | SEED_fig_6666666_289160_peg_1576 or SEED_fig_6666666_289160_peg_2517 | -
EAR60x: Enoyl-[acyl-carrier-protein] reductase (NADH) (n-C6:0) | H+ + NADH + Trans-Hex-2-enoyl-[acyl-carrier protein] → Hexanoyl-ACP (n-C6:0ACP) + NAD+ | cytosol | 2.3.1.- | SEED_fig_6666666_289160_peg_1822 | -
3OAS80: 3-oxoacyl-[acyl-carrier-protein] synthase (n-C8:0) | H+ + Hexanoyl-ACP (n-C6:0ACP) + Malonyl-[acyl-carrier protein] → 3-Oxooctanoyl-[acyl-carrier protein] + Acyl carrier protein + CO2 | cytosol | 2.3.1.86 | SEED_fig_6666666_289160_peg_106 or SEED_fig_6666666_289160_peg_1715 or SEED_fig_6666666_289160_peg_1922 or SEED_fig_6666666_289160_peg_2073 or SEED_fig_6666666_289160_peg_2516 | -
3OAR80: 3-oxoacyl-[acyl-carrier-protein] reductase (n-C8:0) | 3-Oxooctanoyl-[acyl-carrier protein] + H+ + NADPH ⇌ (R)-3-Hydroxyoctanoyl-[acyl-carrier protein] + NADP+ | cytosol | 2.3.1.86 | SEED_fig_6666666_289160_peg_1926 or SEED_fig_6666666_289160_peg_1975 or SEED_fig_6666666_289160_peg_214 or SEED_fig_6666666_289160_peg_3082 or SEED_fig_6666666_289160_peg_753 | -
3HAD80: 3-hydroxyacyl-[acyl-carrier-protein] dehydratase (n-C8:0) | (R)-3-Hydroxyoctanoyl-[acyl-carrier protein] → H2O + Trans-Oct-2-enoyl-[acyl-carrier protein] | cytosol | 4.2.1.59 | SEED_fig_6666666_289160_peg_1576 or SEED_fig_6666666_289160_peg_2517 | -
EAR80x: Enoyl-[acyl-carrier-protein] reductase (NADH) (n-C8:0) | H+ + NADH + Trans-Oct-2-enoyl-[acyl-carrier protein] → NAD+ + Octanoyl-ACP (n-C8:0ACP) | cytosol | 2.3.1.- | SEED_fig_6666666_289160_peg_1822 | -
3OAS100: 3-oxoacyl-[acyl-carrier-protein] synthase (n-C10:0) | H+ + Malonyl-[acyl-carrier protein] + Octanoyl-ACP (n-C8:0ACP) → 3-Oxodecanoyl-[acyl-carrier protein] + Acyl carrier protein + CO2 | cytosol | 2.3.1.86 | SEED_fig_6666666_289160_peg_106 or SEED_fig_6666666_289160_peg_1715 or SEED_fig_6666666_289160_peg_1922 or SEED_fig_6666666_289160_peg_2073 or SEED_fig_6666666_289160_peg_2516 | -
3OAR100: 3-oxoacyl-[acyl-carrier-protein] reductase (n-C10:0) | 3-Oxodecanoyl-[acyl-carrier protein] + H+ + NADPH ⇌ (R)-3-Hydroxydecanoyl-[acyl-carrier protein] + NADP+ | cytosol | 2.3.1.86 | SEED_fig_6666666_289160_peg_1926 or SEED_fig_6666666_289160_peg_1975 or SEED_fig_6666666_289160_peg_214 or SEED_fig_6666666_289160_peg_3082 or SEED_fig_6666666_289160_peg_753 | -
3HAD100: 3-hydroxyacyl-[acyl-carrier-protein] dehydratase (n-C10:0) | (R)-3-Hydroxydecanoyl-[acyl-carrier protein] → H2O + Trans-Dec-2-enoyl-[acyl-carrier protein] | cytosol | 4.2.1.59 | SEED_fig_6666666_289160_peg_1576 or SEED_fig_6666666_289160_peg_2517 | -
EAR100x: Enoyl-[acyl-carrier-protein] reductase (NADH) (n-C10:0) | H+ + NADH + Trans-Dec-2-enoyl-[acyl-carrier protein] → Decanoyl-ACP (n-C10:0ACP) + NAD+ | cytosol | 2.3.1.- | SEED_fig_6666666_289160_peg_1822 | -
3OAS120: 3-oxoacyl-[acyl-carrier-protein] synthase (n-C12:0) | Decanoyl-ACP (n-C10:0ACP) + H+ + Malonyl-[acyl-carrier protein] → 3-Oxododecanoyl-[acyl-carrier protein] + Acyl carrier protein + CO2 | cytosol | 2.3.1.86 | SEED_fig_6666666_289160_peg_106 or SEED_fig_6666666_289160_peg_1715 or SEED_fig_6666666_289160_peg_1922 or SEED_fig_6666666_289160_peg_2073 or SEED_fig_6666666_289160_peg_2516 | -
3OAR120: 3-oxoacyl-[acyl-carrier-protein] reductase (n-C12:0) | 3-Oxododecanoyl-[acyl-carrier protein] + H+ + NADPH ⇌ (R)-3-Hydroxydodecanoyl-[acyl-carrier protein] + NADP+ | cytosol | 2.3.1.86 | SEED_fig_6666666_289160_peg_1926 or SEED_fig_6666666_289160_peg_1975 or SEED_fig_6666666_289160_peg_214 or SEED_fig_6666666_289160_peg_3082 or SEED_fig_6666666_289160_peg_753 | -
3HAD120: 3-hydroxyacyl-[acyl-carrier-protein] dehydratase (n-C12:0) | (R)-3-Hydroxydodecanoyl-[acyl-carrier protein] → H2O + Trans-Dodec-2-enoyl-[acyl-carrier protein] | cytosol | 4.2.1.59 | SEED_fig_6666666_289160_peg_1576 or SEED_fig_6666666_289160_peg_2517 | -
EAR120x: Enoyl-[acyl-carrier-protein] reductase (NADH) (n-C12:0) | H+ + NADH + Trans-Dodec-2-enoyl-[acyl-carrier protein] → Dodecanoyl-ACP (n-C12:0ACP) + NAD+ | cytosol | 2.3.1.- | SEED_fig_6666666_289160_peg_1822 | -
3OAS140: 3-oxoacyl-[acyl-carrier-protein] synthase (n-C14:0) | Dodecanoyl-ACP (n-C12:0ACP) + H+ + Malonyl-[acyl-carrier protein] → 3-Oxotetradecanoyl-[acyl-carrier protein] + Acyl carrier protein + CO2 | cytosol | 2.3.1.86 | SEED_fig_6666666_289160_peg_106 or SEED_fig_6666666_289160_peg_1715 or SEED_fig_6666666_289160_peg_1922 or SEED_fig_6666666_289160_peg_2073 or SEED_fig_6666666_289160_peg_2516 | -
3OAR140: 3-oxoacyl-[acyl-carrier-protein] reductase (n-C14:0) | 3-Oxotetradecanoyl-[acyl-carrier protein] + H+ + NADPH ⇌ (R)-3-Hydroxytetradecanoyl-[acyl-carrier protein] + NADP+ | cytosol | 2.3.1.86 | SEED_fig_6666666_289160_peg_1926 or SEED_fig_6666666_289160_peg_1975 or SEED_fig_6666666_289160_peg_214 or SEED_fig_6666666_289160_peg_3082 or SEED_fig_6666666_289160_peg_753 | -
3HAD140: 3-hydroxyacyl-[acyl-carrier-protein] dehydratase (n-C14:0) | (R)-3-Hydroxytetradecanoyl-[acyl-carrier protein] → H2O + Trans-Tetradec-2-enoyl-[acyl-carrier protein] | cytosol | 4.2.1.59 | SEED_fig_6666666_289160_peg_1576 or SEED_fig_6666666_289160_peg_2517 | -
EAR140x: Enoyl-[acyl-carrier-protein] reductase (NADH) (n-C14:0) | H+ + NADH + Trans-Tetradec-2-enoyl-[acyl-carrier protein] → Myristoyl-ACP (n-C14:0ACP) + NAD+ | cytosol | 2.3.1.- | SEED_fig_6666666_289160_peg_1822 | -
3OAS160: 3-oxoacyl-[acyl-carrier-protein] synthase (n-C16:0) | H+ + Malonyl-[acyl-carrier protein] + Myristoyl-ACP (n-C14:0ACP) → 3-Oxohexadecanoyl-[acyl-carrier protein] + Acyl carrier protein + CO2 | cytosol | 2.3.1.86 | SEED_fig_6666666_289160_peg_106 or SEED_fig_6666666_289160_peg_1715 or SEED_fig_6666666_289160_peg_1922 or SEED_fig_6666666_289160_peg_2073 or SEED_fig_6666666_289160_peg_2516 | -
3OAR160: 3-oxoacyl-[acyl-carrier-protein] reductase (n-C16:0) | 3-Oxohexadecanoyl-[acyl-carrier protein] + H+ + NADPH ⇌ R-3-hydroxypalmitoyl-[acyl-carrier protein] + NADP+ | cytosol | 2.3.1.86 | SEED_fig_6666666_289160_peg_1926 or SEED_fig_6666666_289160_peg_1975 or SEED_fig_6666666_289160_peg_214 or SEED_fig_6666666_289160_peg_3082 or SEED_fig_6666666_289160_peg_753 | -
3HAD160: 3-hydroxyacyl-[acyl-carrier-protein] dehydratase (n-C16:0) | R-3-hydroxypalmitoyl-[acyl-carrier protein] → H2O + Trans-Hexadec-2-enoyl-[acyl-carrier protein] | cytosol | 4.2.1.59 | SEED_fig_6666666_289160_peg_1576 or SEED_fig_6666666_289160_peg_2517 | -
EAR160x: Enoyl-[acyl-carrier-protein] reductase (NADH) (n-C16:0) | H+ + NADH + Trans-Hexadec-2-enoyl-[acyl-carrier protein] → NAD+ + Palmitoyl-ACP (n-C16:0ACP) | cytosol | 1.3.1.9 | SEED_fig_6666666_289160_peg_1822 | -
3OAS180: 3-oxoacyl-[acyl-carrier-protein] synthase (n-C18:0) | H+ + Malonyl-[acyl-carrier protein] + Palmitoyl-ACP (n-C16:0ACP) → 3-Oxooctadecanoyl-[acyl-carrier protein] + Acyl carrier protein + CO2 | cytosol | 2.3.1.41 | SEED_fig_6666666_289160_peg_106 or SEED_fig_6666666_289160_peg_1715 or SEED_fig_6666666_289160_peg_1922 or SEED_fig_6666666_289160_peg_2073 or SEED_fig_6666666_289160_peg_2516 | -
3OAR180: 3-oxoacyl-[acyl-carrier-protein] reductase (n-C18:0) | 3-Oxooctadecanoyl-[acyl-carrier protein] + H+ + NADPH ⇌ (R)-3-Hydroxyoctadecanoyl-[acyl-carrier protein] + NADP+ | cytosol | 1.1.1.100 | SEED_fig_6666666_289160_peg_1926 or SEED_fig_6666666_289160_peg_1975 or SEED_fig_6666666_289160_peg_214 or SEED_fig_6666666_289160_peg_3082 or SEED_fig_6666666_289160_peg_753 | -
3HAD180: 3-hydroxyacyl-[acyl-carrier-protein] dehydratase (n-C18:0) | (R)-3-Hydroxyoctadecanoyl-[acyl-carrier protein] → H2O + Trans-octadec-2-enoyl-[acyl-carrier protein] | cytosol | 4.2.1.61 | SEED_fig_6666666_289160_peg_1576 or SEED_fig_6666666_289160_peg_2517 | -
EAR180x: Enoyl-[acyl-carrier-protein] reductase (NADH) (n-C18:0) | H+ + NADH + Trans-octadec-2-enoyl-[acyl-carrier protein] → NAD+ + Octadecanoyl-ACP (n-C18:0ACP) | cytosol | 1.3.1.9 | SEED_fig_6666666_289160_peg_1822 | -
EAR180y: Enoyl-[acyl-carrier-protein] reductase (NADPH) (n-C18:0) | H+ + NADPH + Trans-octadec-2-enoyl-[acyl-carrier protein] → NADP+ + Octadecanoyl-ACP (n-C18:0ACP) | cytosol | 1.3.1.10 | SEED_fig_6666666_289160_peg_1822 or SEED_fig_6666666_289160_peg_2515 | -
AACPS1: Acyl-[acyl-carrier-protein] synthetase (n-C14:0) | Acyl carrier protein + ATP + Tetradecanoate (n-C14:0) → AMP + Myristoyl-ACP (n-C14:0ACP) + Diphosphate | cytosol | 6.2.1.20 | SEED_fig_6666666_289160_peg_1924 | -
AACPS2: Acyl-[acyl-carrier-protein] synthetase  (n-C14:1) | Acyl carrier protein + ATP + Tetradecenoate (n-C14:1) → AMP + Diphosphate + Cis-tetradec-7-enoyl-[acyl-carrier protein] (n-C14:1) | cytosol | 6.2.1.20 | SEED_fig_6666666_289160_peg_1924 | -
3OAS161: 3-oxoacyl-[acyl-carrier-protein] synthase (n-C16:1) | H+ + Malonyl-[acyl-carrier protein] + Cis-tetradec-7-enoyl-[acyl-carrier protein] (n-C14:1) → 3-oxo-cis-palm-9-eoyl-[acyl-carrier protein] + Acyl carrier protein + CO2 | cytosol | 2.3.1.41 | SEED_fig_6666666_289160_peg_106 or SEED_fig_6666666_289160_peg_1715 or SEED_fig_6666666_289160_peg_1922 or SEED_fig_6666666_289160_peg_2073 or SEED_fig_6666666_289160_peg_2516 | -
3OAR161: 3-oxoacyl-[acyl-carrier-protein] reductase (n-C16:1) | 3-oxo-cis-palm-9-eoyl-[acyl-carrier protein] + H+ + NADPH → (R)-3-hydroxy-cis-palm-9-eoyl-[acyl-carrier protein] + NADP+ | cytosol | 1.1.1.100 | SEED_fig_6666666_289160_peg_1926 or SEED_fig_6666666_289160_peg_1975 or SEED_fig_6666666_289160_peg_214 or SEED_fig_6666666_289160_peg_3082 or SEED_fig_6666666_289160_peg_753 | -
3HAD161: 3-hydroxyacyl-[acyl-carrier-protein] dehydratase (n-C16:1) | (R)-3-hydroxy-cis-palm-9-eoyl-[acyl-carrier protein] → H2O + Trans-3-cis-9-palmitoleoyl-[acyl-carrier protein] | cytosol | 4.2.1.61 | SEED_fig_6666666_289160_peg_1576 or SEED_fig_6666666_289160_peg_2517 | -
EAR161x: Enoyl-[acyl-carrier-protein] reductase (NADH) (n-C16:1) | H+ + NADH + Trans-3-cis-9-palmitoleoyl-[acyl-carrier protein] → Cis-hexadec-9-enoyl-[acyl-carrier protein] (n-C16:1) + NAD+ | cytosol | 1.3.1.9 | SEED_fig_6666666_289160_peg_1822 | -
3OAS181: 3-oxoacyl-[acyl-carrier-protein] synthase (n-C18:1) | H+ + Cis-hexadec-9-enoyl-[acyl-carrier protein] (n-C16:1) + Malonyl-[acyl-carrier protein] → 3-oxo-cis-vacc-11-enoyl-[acyl-carrier protein] + Acyl carrier protein + CO2 | cytosol | 2.3.1.179 | SEED_fig_6666666_289160_peg_106 or SEED_fig_6666666_289160_peg_1715 or SEED_fig_6666666_289160_peg_1922 or SEED_fig_6666666_289160_peg_2073 or SEED_fig_6666666_289160_peg_2516 | -
3OAR181: 3-oxoacyl-[acyl-carrier-protein] reductase (n-C18:1) | 3-oxo-cis-vacc-11-enoyl-[acyl-carrier protein] + H+ + NADPH → (R)-3-hydroxy-cis-vacc-11-enoyl-[acyl-carrier protein] + NADP+ | cytosol | 1.1.1.100 | SEED_fig_6666666_289160_peg_1926 or SEED_fig_6666666_289160_peg_1975 or SEED_fig_6666666_289160_peg_214 or SEED_fig_6666666_289160_peg_3082 or SEED_fig_6666666_289160_peg_753 | -
3HAD181: 3-hydroxyacyl-[acyl-carrier-protein] dehydratase (n-C18:1) | (R)-3-hydroxy-cis-vacc-11-enoyl-[acyl-carrier protein] → H2O + Trans-3-cis-11-vacceoyl-[acyl-carrier protein] | cytosol | 4.2.1.61 | SEED_fig_6666666_289160_peg_1576 or SEED_fig_6666666_289160_peg_2517 | -
EAR181x: Enoyl-[acyl-carrier-protein] reductase (NADH) (n-C18:1) | H+ + NADH + Trans-3-cis-11-vacceoyl-[acyl-carrier protein] → NAD+ + Cis-octadec-11-enoyl-[acyl-carrier protein] (n-C18:1) | cytosol | 1.3.1.9 | SEED_fig_6666666_289160_peg_1822 | -
EAR181y: Enoyl-[acyl-carrier-protein] reductase (NADPH) (n-C18:1) | H+ + NADPH + Trans-3-cis-11-vacceoyl-[acyl-carrier protein] → NADP+ + Cis-octadec-11-enoyl-[acyl-carrier protein] (n-C18:1) | cytosol | 1.3.1.10 | SEED_fig_6666666_289160_peg_1822 or SEED_fig_6666666_289160_peg_2515 | -
AACPS3: Acyl-[acyl-carrier-protein] synthetase  (n-C16:0) | Acyl carrier protein + ATP + Hexadecanoate (n-C16:0) → AMP + Palmitoyl-ACP (n-C16:0ACP) + Diphosphate | cytosol | 6.2.1.20 | SEED_fig_6666666_289160_peg_1924 | -
AACPS4: Acyl-[acyl-carrier-protein] synthetase  (n-C16:1) | Acyl carrier protein + ATP + Hexadecenoate (n-C16:1) → AMP + Cis-hexadec-9-enoyl-[acyl-carrier protein] (n-C16:1) + Diphosphate | cytosol | - | SEED_fig_6666666_289160_peg_1924 | -
AACPS5: Acyl-[acyl-carrier-protein] synthetase  (n-C18:1) | Acyl carrier protein + ATP + Octadecenoate (n-C18:1) → AMP + Cis-octadec-11-enoyl-[acyl-carrier protein] (n-C18:1) + Diphosphate | cytosol | - | SEED_fig_6666666_289160_peg_1924 | -
AACPS6: Acyl-[acyl-carrier-protein] synthetase  (n-C18:0) | Acyl carrier protein + ATP + Octadecanoate (n-C18:0) → AMP + Octadecanoyl-ACP (n-C18:0ACP) + Diphosphate | cytosol | 6.2.1.20 | SEED_fig_6666666_289160_peg_1924 | -
AACPS7: Acyl-[acyl-carrier-protein] synthetase  (n-C12:0) | Acyl carrier protein + ATP + Dodecanoate (n-C12:0) → AMP + Dodecanoyl-ACP (n-C12:0ACP) + Diphosphate | cytosol | 6.2.1. | SEED_fig_6666666_289160_peg_1924 | -
AACPS8: Acyl-[acyl-carrier-protein] synthetase  (n-C10:0) | Acyl carrier protein + ATP + Decanoate (n-C10:0) → AMP + Decanoyl-ACP (n-C10:0ACP) + Diphosphate | cytosol | 6.2.1.20 | SEED_fig_6666666_289160_peg_1924 | -
AACPS9: Acyl-[acyl-carrier-protein] synthetase  (n-C8:0) | Acyl carrier protein + ATP + Octanoate (n-C8:0) → AMP + Octanoyl-ACP (n-C8:0ACP) + Diphosphate | cytosol | 6.2.1. | SEED_fig_6666666_289160_peg_1924 | -
EAR161y: Enoyl-[acyl-carrier-protein] reductase (NADPH) (n-C16:1) | H+ + NADPH + Trans-3-cis-9-palmitoleoyl-[acyl-carrier protein] → Cis-hexadec-9-enoyl-[acyl-carrier protein] (n-C16:1) + NADP+ | cytosol | 1.3.1.10 | SEED_fig_6666666_289160_peg_1822 or SEED_fig_6666666_289160_peg_2515 | -
EAR160y: Enoyl-[acyl-carrier-protein] reductase (NADPH) (n-C16:0) | H+ + NADPH + Trans-Hexadec-2-enoyl-[acyl-carrier protein] → NADP+ + Palmitoyl-ACP (n-C16:0ACP) | cytosol | 1.3.1.10 | SEED_fig_6666666_289160_peg_1822 or SEED_fig_6666666_289160_peg_2515 | -
EAR140y: Enoyl-[acyl-carrier-protein] reductase (NADPH) (n-C14:0) | H+ + NADPH + Trans-Tetradec-2-enoyl-[acyl-carrier protein] → Myristoyl-ACP (n-C14:0ACP) + NADP+ | cytosol | 2.3.1.86 | SEED_fig_6666666_289160_peg_1822 or SEED_fig_6666666_289160_peg_2515 | -
EAR120y: Enoyl-[acyl-carrier-protein] reductase (NADPH) (n-C12:0) | H+ + NADPH + Trans-Dodec-2-enoyl-[acyl-carrier protein] → Dodecanoyl-ACP (n-C12:0ACP) + NADP+ | cytosol | 2.3.1.86 | SEED_fig_6666666_289160_peg_1822 or SEED_fig_6666666_289160_peg_2515 | -
EAR100y: Enoyl-[acyl-carrier-protein] reductase (NADPH) (n-C10:0) | H+ + NADPH + Trans-Dec-2-enoyl-[acyl-carrier protein] → Decanoyl-ACP (n-C10:0ACP) + NADP+ | cytosol | 2.3.1.86 | SEED_fig_6666666_289160_peg_1822 or SEED_fig_6666666_289160_peg_2515 | -
T2DECAI: Trans-2-decenoyl-ACP isomerase | Trans-Dec-2-enoyl-[acyl-carrier protein] ⇌ Cis-dec-3-enoyl-[acyl-carrier protein] (n-C10:1) | cytosol | - | SEED_fig_6666666_289160_peg_1576 or SEED_fig_6666666_289160_peg_2517 | -
3OAS121: 3-oxoacyl-[acyl-carrier-protein] synthase (n-C12:1) | Cis-dec-3-enoyl-[acyl-carrier protein] (n-C10:1) + H+ + Malonyl-[acyl-carrier protein] → 3-oxo-cis-dodec-5-enoyl-[acyl-carrier protein] + Acyl carrier protein + CO2 | cytosol | 2.3.1.41 | SEED_fig_6666666_289160_peg_106 or SEED_fig_6666666_289160_peg_1715 or SEED_fig_6666666_289160_peg_1922 or SEED_fig_6666666_289160_peg_2073 or SEED_fig_6666666_289160_peg_2516 | -
3OAR121: 3-oxoacyl-[acyl-carrier-protein] reductase (n-C12:1) | 3-oxo-cis-dodec-5-enoyl-[acyl-carrier protein] + H+ + NADPH → (R)-3-hydroxy-cis-dodec-5-enoyl-[acyl-carrier protein] + NADP+ | cytosol | 1.1.1.100 | SEED_fig_6666666_289160_peg_1926 or SEED_fig_6666666_289160_peg_1975 or SEED_fig_6666666_289160_peg_214 or SEED_fig_6666666_289160_peg_3082 or SEED_fig_6666666_289160_peg_753 | -
3HAD121: 3-hydroxyacyl-[acyl-carrier-protein] dehydratase (n-C12:1) | (R)-3-hydroxy-cis-dodec-5-enoyl-[acyl-carrier protein] → H2O + Trans-3-cis-5-dodecenoyl-[acyl-carrier protein] | cytosol | 4.2.1.61 | SEED_fig_6666666_289160_peg_1576 or SEED_fig_6666666_289160_peg_2517 | -
EAR121x: Enoyl-[acyl-carrier-protein] reductase (NADH) (n-C12:1) | H+ + NADH + Trans-3-cis-5-dodecenoyl-[acyl-carrier protein] → Cis-dodec-5-enoyl-[acyl-carrier protein] (n-C12:1) + NAD+ | cytosol | 1.3.1.9 | SEED_fig_6666666_289160_peg_1822 | -
3OAS141: 3-oxoacyl-[acyl-carrier-protein] synthase (n-C14:1) | Cis-dodec-5-enoyl-[acyl-carrier protein] (n-C12:1) + H+ + Malonyl-[acyl-carrier protein] → 3-oxo-cis-myristol-7-eoyl-[acyl-carrier protein] + Acyl carrier protein + CO2 | cytosol | 2.3.1.41 | SEED_fig_6666666_289160_peg_106 or SEED_fig_6666666_289160_peg_1715 or SEED_fig_6666666_289160_peg_1922 or SEED_fig_6666666_289160_peg_2073 or SEED_fig_6666666_289160_peg_2516 | -
3OAR141: 3-oxoacyl-[acyl-carrier-protein] reductase (n-C14:1) | 3-oxo-cis-myristol-7-eoyl-[acyl-carrier protein] + H+ + NADPH → (R)-3-hydroxy-cis-myristol-7-eoyl-[acyl-carrier protein] + NADP+ | cytosol | 1.1.1.100 | SEED_fig_6666666_289160_peg_1926 or SEED_fig_6666666_289160_peg_1975 or SEED_fig_6666666_289160_peg_214 or SEED_fig_6666666_289160_peg_3082 or SEED_fig_6666666_289160_peg_753 | -
3HAD141: 3-hydroxyacyl-[acyl-carrier-protein] dehydratase (n-C14:1) | (R)-3-hydroxy-cis-myristol-7-eoyl-[acyl-carrier protein] → H2O + Trans-3-cis-7-myristoleoyl-[acyl-carrier protein] | cytosol | 4.2.1.61 | SEED_fig_6666666_289160_peg_1576 or SEED_fig_6666666_289160_peg_2517 | -
EAR141x: Enoyl-[acyl-carrier-protein] reductase (NADH) (n-C14:1) | H+ + NADH + Trans-3-cis-7-myristoleoyl-[acyl-carrier protein] → NAD+ + Cis-tetradec-7-enoyl-[acyl-carrier protein] (n-C14:1) | cytosol | 1.3.1.9 | SEED_fig_6666666_289160_peg_1822 | -
EAR141y: Enoyl-[acyl-carrier-protein] reductase (NADPH) (n-C14:1) | H+ + NADPH + Trans-3-cis-7-myristoleoyl-[acyl-carrier protein] → NADP+ + Cis-tetradec-7-enoyl-[acyl-carrier protein] (n-C14:1) | cytosol | 1.3.1.10 | SEED_fig_6666666_289160_peg_1822 or SEED_fig_6666666_289160_peg_2515 | -
EAR121y: Enoyl-[acyl-carrier-protein] reductase (NADPH) (n-C12:1) | H+ + NADPH + Trans-3-cis-5-dodecenoyl-[acyl-carrier protein] → Cis-dodec-5-enoyl-[acyl-carrier protein] (n-C12:1) + NADP+ | cytosol | 1.3.1.10 | SEED_fig_6666666_289160_peg_1822 or SEED_fig_6666666_289160_peg_2515 | -
EAR80y: Enoyl-[acyl-carrier-protein] reductase (NADPH) (n-C8:0) | H+ + NADPH + Trans-Oct-2-enoyl-[acyl-carrier protein] → NADP+ + Octanoyl-ACP (n-C8:0ACP) | cytosol | 2.3.1.86 | SEED_fig_6666666_289160_peg_1822 or SEED_fig_6666666_289160_peg_2515 | -
EAR60y: Enoyl-[acyl-carrier-protein] reductase (NADPH) (n-C6:0) | H+ + NADPH + Trans-Hex-2-enoyl-[acyl-carrier protein] → Hexanoyl-ACP (n-C6:0ACP) + NADP+ | cytosol | 2.3.1.86 | SEED_fig_6666666_289160_peg_1822 or SEED_fig_6666666_289160_peg_2515 | -
EAR40y: Enoyl-[acyl-carrier-protein] reductase (NADPH) (n-C4:0) | But-2-enoyl-[acyl-carrier protein] + H+ + NADPH → Butyryl-ACP (n-C4:0ACP) + NADP+ | cytosol | 2.3.1.86 | SEED_fig_6666666_289160_peg_1822 or SEED_fig_6666666_289160_peg_2515 | -
ALAALAr: D-alanine-D-alanine ligase (reversible) | 2 D-Alanine + ATP ⇌ ADP + D-Alanyl-D-alanine + H+ + Phosphate | cytosol | 6.3.2.4 | SEED_fig_6666666_289160_peg_181 | -
UGMDDS: UDP-N-acetylmuramoyl-L-alanyl-D-glutamyl-meso-2,6-diaminopimeloyl-D-alanyl-D-alanine synthetase | D-Alanyl-D-alanine + ATP + UDP-N-acetylmuramoyl-L-alanyl-D-gamma-glutamyl-meso-2,6-diaminopimelate → ADP + H+ + Phosphate + UDP-N-acetylmuramoyl-L-alanyl-D-glutamyl-meso-2,6-diaminopimeloyl-D-alanyl-D-alanine | cytosol | 6.3.2.10 | SEED_fig_6666666_289160_peg_1084 | -
PAPPT3: Phospho-N-acetylmuramoyl-pentapeptide-transferase (meso-2,6-diaminopimelate) | Undecaprenyl phosphate + UDP-N-acetylmuramoyl-L-alanyl-D-glutamyl-meso-2,6-diaminopimeloyl-D-alanyl-D-alanine → Undecaprenyl-diphospho-N-acetylmuramoyl-L-alanyl-D-glutamyl-meso-2,6-diaminopimeloyl-D-alanyl-D-alanine + UMP | cytosol | 2.7.8.13 | SEED_fig_6666666_289160_peg_1083 | -
UAGPT3: UDP-N-acetylglucosamine-N-acetylmuramyl-(pentapeptide)pyrophosphoryl-undecaprenol N-acetylglucosamine transferase | UDP-N-acetyl-D-glucosamine + Undecaprenyl-diphospho-N-acetylmuramoyl-L-alanyl-D-glutamyl-meso-2,6-diaminopimeloyl-D-alanyl-D-alanine → H+ + Undecaprenyl-diphospho-N-acetylmuramoyl-(N-acetylglucosamine)-L-ala-D-glu-meso-2,6-diaminopimeloyl-D-ala-D-ala + UDP | cytosol | 2.4.1.227 | SEED_fig_6666666_289160_peg_174 | -
FACOAL100t2pp: Fatty-acid-CoA ligase (decanoate transport via vectoral Co-A coupling) | ATP [cytosol] + CoA [cytosol] + Decanoate (n-C10:0) [periplasm] + H+ [periplasm] → AMP [cytosol] + Decanoyl-CoA (n-C10:0CoA) [cytosol] + H+ [cytosol] + Diphosphate [cytosol] | several | - | SEED_fig_6666666_289160_peg_1300 or SEED_fig_6666666_289160_peg_1414 or SEED_fig_6666666_289160_peg_331 | -
FACOAE100: Fatty-acid-CoA thioesterase (decanoate) | Decanoyl-CoA (n-C10:0CoA) + H2O → CoA + Decanoate (n-C10:0) + H+ | cytosol | 3.1.2.2 | - | -
FACOAL120t2pp: Fatty-acid-CoA ligase (dodecanoate transport via vectoral Co-A coupling) | ATP [cytosol] + CoA [cytosol] + Dodecanoate (n-C12:0) [periplasm] + H+ [periplasm] → AMP [cytosol] + Dodecanoyl-CoA (n-C12:0CoA) [cytosol] + H+ [cytosol] + Diphosphate [cytosol] | several | - | SEED_fig_6666666_289160_peg_1300 or SEED_fig_6666666_289160_peg_1414 or SEED_fig_6666666_289160_peg_331 | -
FACOAL140t2pp: Fatty-acid-CoA ligase (tetradecanoate transport via vectoral Co-A coupling) | ATP [cytosol] + CoA [cytosol] + H+ [periplasm] + Tetradecanoate (n-C14:0) [periplasm] → AMP [cytosol] + H+ [cytosol] + Diphosphate [cytosol] + Tetradecanoyl-CoA (n-C14:0CoA) [cytosol] | several | - | SEED_fig_6666666_289160_peg_1300 or SEED_fig_6666666_289160_peg_1414 or SEED_fig_6666666_289160_peg_331 | -
FACOAE140: Fatty-acid-CoA thioesterase (tetradecanoate) | H2O + Tetradecanoyl-CoA (n-C14:0CoA) → CoA + H+ + Tetradecanoate (n-C14:0) | cytosol | 3.1.2.2 | SEED_fig_6666666_289160_peg_2140 | -
FACOAL141t2pp: Fatty-acid-CoA ligase (tetradecenoate transport via vectoral Co-A coupling) | ATP [cytosol] + CoA [cytosol] + H+ [periplasm] + Tetradecenoate (n-C14:1) [periplasm] → AMP [cytosol] + H+ [cytosol] + Diphosphate [cytosol] + Tetradecenoyl-CoA (n-C14:1CoA) [cytosol] | several | - | SEED_fig_6666666_289160_peg_1414 | -
FACOAL160t2pp: Fatty-acid-CoA ligase (hexadecanoate transport via vectoral Co-A coupling) | ATP [cytosol] + CoA [cytosol] + H+ [periplasm] + Hexadecanoate (n-C16:0) [periplasm] → AMP [cytosol] + H+ [cytosol] + Palmitoyl-CoA (n-C16:0CoA) [cytosol] + Diphosphate [cytosol] | several | - | SEED_fig_6666666_289160_peg_1300 or SEED_fig_6666666_289160_peg_1414 or SEED_fig_6666666_289160_peg_331 | -
FACOAE160: Fatty-acid-CoA thioesterase (hexadecanoate) | H2O + Palmitoyl-CoA (n-C16:0CoA) → CoA + H+ + Hexadecanoate (n-C16:0) | cytosol | 3.1.2.22 | SEED_fig_6666666_289160_peg_2140 | -
FACOAL161t2pp: Fatty-acid-CoA ligase (hexadecenoate transport via vectoral Co-A coupling) | ATP [cytosol] + CoA [cytosol] + H+ [periplasm] + Hexadecenoate (n-C16:1) [periplasm] → AMP [cytosol] + H+ [cytosol] + Hexadecenoyl-CoA (n-C16:1CoA) [cytosol] + Diphosphate [cytosol] | several | - | SEED_fig_6666666_289160_peg_1414 | -
FACOAE161: Fatty-acid-CoA thioesterase (hexadecenoate) | H2O + Hexadecenoyl-CoA (n-C16:1CoA) → CoA + H+ + Hexadecenoate (n-C16:1) | cytosol | - | SEED_fig_6666666_289160_peg_2140 | -
FACOAL180t2pp: Fatty-acid-CoA ligase (octadecanoate transport via vectoral Co-A coupling) | ATP [cytosol] + CoA [cytosol] + H+ [periplasm] + Octadecanoate (n-C18:0) [periplasm] → AMP [cytosol] + H+ [cytosol] + Diphosphate [cytosol] + Stearoyl-CoA (n-C18:0CoA) [cytosol] | several | - | SEED_fig_6666666_289160_peg_1414 | -
FACOAL181t2pp: Fatty-acid-CoA ligase (octadecenoate transport via vectoral Co-A coupling) | ATP [cytosol] + CoA [cytosol] + H+ [periplasm] + Octadecenoate (n-C18:1) [periplasm] → AMP [cytosol] + H+ [cytosol] + Octadecenoyl-CoA (n-C18:1CoA) [cytosol] + Diphosphate [cytosol] | several | - | SEED_fig_6666666_289160_peg_1414 | -
FACOAL60t2pp: Fatty-acid-CoA ligase (hexanoate transport via vectoral Co-A coupling) | ATP [cytosol] + CoA [cytosol] + H+ [periplasm] + Hexanoate (n-C6:0) [periplasm] → AMP [cytosol] + H+ [cytosol] + Hexanoyl-CoA (n-C6:0CoA) [cytosol] + Diphosphate [cytosol] | several | - | SEED_fig_6666666_289160_peg_1300 or SEED_fig_6666666_289160_peg_1414 or SEED_fig_6666666_289160_peg_331 | -
FACOAL80t2pp: Fatty-acid-CoA ligase (octanoate transport via vectoral Co-A coupling) | ATP [cytosol] + CoA [cytosol] + H+ [periplasm] + Octanoate (n-C8:0) [periplasm] → AMP [cytosol] + H+ [cytosol] + Octanoyl-CoA (n-C8:0CoA) [cytosol] + Diphosphate [cytosol] | several | - | SEED_fig_6666666_289160_peg_1300 or SEED_fig_6666666_289160_peg_1414 or SEED_fig_6666666_289160_peg_331 | -
FACOAE80: Fatty-acid-CoA thioesterase (octanoate) | H2O + Octanoyl-CoA (n-C8:0CoA) → CoA + H+ + Octanoate (n-C8:0) | cytosol | - | - | -
G1PACT: Glucosamine-1-phosphate N-acetyltransferase | Acetyl-CoA + D-Glucosamine 1-phosphate → N-Acetyl-D-glucosamine 1-phosphate + CoA + H+ | cytosol | 2.3.1.157 | SEED_fig_6666666_289160_peg_339 | -
UAGDP: UDP-N-acetylglucosamine diphosphorylase | N-Acetyl-D-glucosamine 1-phosphate + H+ + UTP → Diphosphate + UDP-N-acetyl-D-glucosamine | cytosol | 2.7.7.23 | SEED_fig_6666666_289160_peg_339 | -
UAGCVT: UDP-N-acetylglucosamine 1-carboxyvinyltransferase | Phosphoenolpyruvate + UDP-N-acetyl-D-glucosamine → Phosphate + UDP-N-acetyl-3-O-(1-carboxyvinyl)-D-glucosamine | cytosol | 2.5.1.7 | SEED_fig_6666666_289160_peg_422 | -
UAPGR: UDP-N-acetylenolpyruvoylglucosamine reductase | H+ + NADPH + UDP-N-acetyl-3-O-(1-carboxyvinyl)-D-glucosamine → NADP+ + UDP-N-acetylmuramate | cytosol | 1.3.1.98 | SEED_fig_6666666_289160_peg_180 | -
UAMAS: UDP-N-acetylmuramoyl-L-alanine synthetase | L-Alanine + ATP + UDP-N-acetylmuramate → ADP + H+ + Phosphate + UDP-N-acetylmuramoyl-L-alanine | cytosol | 6.3.2.8 | SEED_fig_6666666_289160_peg_175 | -
UAMAGS: UDP-N-acetylmuramoyl-L-alanyl-D-glutamate synthetase | ATP + D-Glutamate + UDP-N-acetylmuramoyl-L-alanine → ADP + H+ + Phosphate + UDP-N-acetylmuramoyl-L-alanyl-D-glutamate | cytosol | 6.3.2.9 | SEED_fig_6666666_289160_peg_171 | -
UAAGDS: UDP-N-acetylmuramoyl-L-alanyl-D-glutamyl-meso-2,6-diaminopimelate synthetase | Meso-2,6-Diaminoheptanedioate + ATP + UDP-N-acetylmuramoyl-L-alanyl-D-glutamate → ADP + H+ + Phosphate + UDP-N-acetylmuramoyl-L-alanyl-D-gamma-glutamyl-meso-2,6-diaminopimelate | cytosol | 6.3.2.13 | SEED_fig_6666666_289160_peg_1085 | -
G1PCTYT: Alpha-D-glucose cytidylyltransferase | CTP + D-Glucose 1-phosphate + H+ ⇌ Diphosphate + CDP-glucose | cytosol | 2.7.7.33 | - | -
CDPGLC46DH: CDP glucose 4 6 dehydratase | CDP-glucose → H2O + CDP-4-dehydro-6-deoxy-D-glucose | cytosol | 4.2.1.45 | - | -
CDP4D6DGLCRx: CDP 4 dehydro 6 deoxyglucose reductase | H+ + NADH + CDP-4-dehydro-6-deoxy-D-glucose → H2O + NAD+ + CDP-4-dehydro-3-6-dideoxy-D-glucose | cytosol | - | - | -
CDPABEQS: CDP abequose synthase | H+ + NADH + CDP-4-dehydro-3-6-dideoxy-D-glucose → NAD+ + CDP-abequose | cytosol | - | - | -
G1PTT: Glucose-1-phosphate thymidylyltransferase | DTTP + D-Glucose 1-phosphate + H+ → DTDPglucose + Diphosphate | cytosol | 2.7.7.24 | SEED_fig_6666666_289160_peg_977 | -
TDPGDH: DTDPglucose 4,6-dehydratase | DTDPglucose → DTDP-4-dehydro-6-deoxy-D-glucose + H2O | cytosol | 4.2.1.46 | SEED_fig_6666666_289160_peg_1024 or SEED_fig_6666666_289160_peg_1030 or SEED_fig_6666666_289160_peg_3102 or SEED_fig_6666666_289160_peg_975 | -
TDPDRE: DTDP-4-dehydrorhamnose 3,5-epimerase | DTDP-4-dehydro-6-deoxy-D-glucose → DTDP-4-dehydro-6-deoxy-L-mannose | cytosol | 5.1.3.13 | SEED_fig_6666666_289160_peg_973 | -
TDPDRR: DTDP-4-dehydrorhamnose reductase | DTDP-4-dehydro-6-deoxy-L-mannose + H+ + NADPH → DTDP-L-rhamnose + NADP+ | cytosol | 1.1.1.133 | SEED_fig_6666666_289160_peg_976 | -
GALUi: UTP-glucose-1-phosphate uridylyltransferase (irreversible) | D-Glucose 1-phosphate + H+ + UTP → Diphosphate + UDPglucose | cytosol | 2.7.7.9 | SEED_fig_6666666_289160_peg_4213 | -
UDPGD: UDPglucose 6-dehydrogenase | H2O + 2 NAD+ + UDPglucose → 3 H+ + 2 NADH + UDP-D-glucuronate | cytosol | 1.1.1.22 | SEED_fig_6666666_289160_peg_1004 | -
GF6PTA: Glutamine-fructose-6-phosphate transaminase | D-Fructose 6-phosphate + L-Glutamine → D-Glucosamine 6-phosphate + L-Glutamate | cytosol | 2.6.1.16 | SEED_fig_6666666_289160_peg_2330 or SEED_fig_6666666_289160_peg_340 or SEED_fig_6666666_289160_peg_839 | -
PGAMT: Phosphoglucosamine mutase | D-Glucosamine 1-phosphate ⇌ D-Glucosamine 6-phosphate | cytosol | 5.4.2.10 | SEED_fig_6666666_289160_peg_2784 | -
GLUR: Glutamate racemase | D-Glutamate ⇌ L-Glutamate | cytosol | 5.1.1.3 | SEED_fig_6666666_289160_peg_1850 | -
MI1PP: Myo-inositol 1-phosphatase | H2O + 1D-myo-Inositol 1-phosphate → Myo-Inositol + Phosphate | cytosol | 3.1.3.25 | SEED_fig_6666666_289160_peg_3754 or SEED_fig_6666666_289160_peg_924 | -
OACT: O-antigen Acetyl-Transferase | Acetyl-CoA + Undecaprenyl diphosphate galactose-rhamnose-mannose-abequose → CoA + Undecaprenyl diphosphate galactose-rhamnose-mannose-abequose-acetyl | cytosol | - | - | -
UDCPDP: Undecaprenyl-diphosphatase | H2O + Undecaprenyl diphosphate → H+ + Phosphate + Undecaprenyl phosphate | cytosol | - | SEED_fig_6666666_289160_peg_3947 | -
UDCPDPex: Undecaprenyl-diphosphatase (periplasm) | H2O + Undecaprenyl diphosphate → H+ + Phosphate + Undecaprenyl phosphate | extracellular space | - | SEED_fig_6666666_289160_peg_3947 | -
GDPMNP: GDP-mannose phyrophosphatase | GDP-D-mannose + H2O → GMP + 2 H+ + D-Mannose 1-phosphate | cytosol | 3.6.1.21 | - | -
MAN1PT2: Mannose-1-phosphate guanylyltransferase (GDP) | GDP + H+ + D-Mannose 1-phosphate → GDP-D-mannose + Phosphate | cytosol | 2.7.7.22 | SEED_fig_6666666_289160_peg_4005 or SEED_fig_6666666_289160_peg_972 | -

Genes: SEED_fig_6666666_289160_peg_1576, SEED_fig_6666666_289160_peg_2517, SEED_fig_6666666_289160_peg_1926, SEED_fig_6666666_289160_peg_1975, SEED_fig_6666666_289160_peg_214, SEED_fig_6666666_289160_peg_3082, SEED_fig_6666666_289160_peg_753, SEED_fig_6666666_289160_peg_106, SEED_fig_6666666_289160_peg_1715, SEED_fig_6666666_289160_peg_1922, SEED_fig_6666666_289160_peg_2073, SEED_fig_6666666_289160_peg_2516, SEED_fig_6666666_289160_peg_1924, SEED_fig_6666666_289160_peg_181, SEED_fig_6666666_289160_peg_1822, SEED_fig_6666666_289160_peg_2515, SEED_fig_6666666_289160_peg_2140, SEED_fig_6666666_289160_peg_1300, SEED_fig_6666666_289160_peg_1414, SEED_fig_6666666_289160_peg_331, SEED_fig_6666666_289160_peg_339, SEED_fig_6666666_289160_peg_977, SEED_fig_6666666_289160_peg_4213, SEED_fig_6666666_289160_peg_2330, SEED_fig_6666666_289160_peg_340, SEED_fig_6666666_289160_peg_839, SEED_fig_6666666_289160_peg_1850, SEED_fig_6666666_289160_peg_4005, SEED_fig_6666666_289160_peg_972, SEED_fig_6666666_289160_peg_3754, SEED_fig_6666666_289160_peg_924, SEED_fig_6666666_289160_peg_1083, SEED_fig_6666666_289160_peg_2784, SEED_fig_6666666_289160_peg_973, SEED_fig_6666666_289160_peg_976, SEED_fig_6666666_289160_peg_1024, SEED_fig_6666666_289160_peg_1030, SEED_fig_6666666_289160_peg_3102, SEED_fig_6666666_289160_peg_975, SEED_fig_6666666_289160_peg_1085, SEED_fig_6666666_289160_peg_422, SEED_fig_6666666_289160_peg_174, SEED_fig_6666666_289160_peg_171, SEED_fig_6666666_289160_peg_175, SEED_fig_6666666_289160_peg_180, SEED_fig_6666666_289160_peg_3947, SEED_fig_6666666_289160_peg_1004, SEED_fig_6666666_289160_peg_1084